Cell Envelope Biosynthesis, Cellulose Metabolism in an organism or community that the file does not name
Subsystem of 1101 (emmaatlls/git_repository_emma), a genome-scale metabolic model of an organism or community that the file does not name. It holds 3 reactions and 1 gene.
The model file names no subsystems; reactions are grouped by the subsystem or pathway that their identifiers have in BiGG, VMH, KEGG or MetaCyc, so a group may be only a fragment of its pathway.

- H2O [cytosol] + 4 UDPglucose [cytosol] -> Cellulose (n=4 repeating units) [periplasm] + 4 H+ [cytosol] + 4 UDP [cytosol]. Cellulose synthase  UDP forming, encoded by HAOEBK_02611.
- Cellulose (n=4 repeating units) + H2O -> 2 Cellobiose in the periplasm. Endo 1 4 D glucanase cellolose, no gene assigned.
- Cellobiose + H2O -> 2 D-Glucose in the periplasm. Beta glucosidase  periplasmic, no gene assigned.